# Cardiolipin Biosynthesis CL(i-14:0/20:0/20:0/i-21:0) (PW248024)

Organism: Homo sapiens
Category: Metabolic

## Description
Cardiolipin (CL) is an important component of the inner mitochondrial membrane where it constitutes about 20% of the total lipid composition. It is essential for the optimal function of numerous enzymes that are involved in mitochondrial energy metabolism (Wikipedia). Cardiolipin biosynthesis occurs mainly in the mitochondria, but there also exists an alternative synthesis route for CDP-diacylglycerol that takes place in the endoplasmic reticulum. This second route may supplement this pathway. All membrane-localized enzymes are coloured dark green in the image. First, dihydroxyacetone phosphate (or glycerone phosphate) from glycolysis is used by the cytosolic enzyme glycerol-3-phosphate dehydrogenase [NAD(+)] to synthesize sn-glycerol 3-phosphate. Second, the mitochondrial outer membrane enzyme glycerol-3-phosphate acyltransferase esterifies an acyl-group to the sn-1 position of sn-glycerol 3-phosphate to form 1-acyl-sn-glycerol 3-phosphate (lysophosphatidic acid or LPA). Third, the enzyme 1-acyl-sn-glycerol-3-phosphate acyltransferase converts LPA into phosphatidic acid (PA or 1,2-diacyl-sn-glycerol 3-phosphate) by esterifying an acyl-group to the sn-2 position of the glycerol backbone. PA is then transferred to the inner mitochondrial membrane to continue cardiolipin synthesis. Fourth, magnesium-dependent phosphatidate cytidylyltransferase catalyzes the conversion of PA into CDP-diacylglycerol. Fifth, CDP-diacylglycerol--glycerol-3-phosphate 3-phosphatidyltransferase synthesizes phosphatidylglycerophosphate (PGP). Sixth, phosphatidylglycerophosphatase and protein-tyrosine phosphatase dephosphorylates PGP to form phosphatidylglycerol (PG). Last, cardiolipin synthase catalyzes the synthesis of cardiolipin by transferring a phosphatidyl group from a second CDP-diacylglycerol to PG. It requires a divalent metal cation cofactor.

## Proteins
Glycerol-3-phosphate dehydrogenase [NAD(+)], cytoplasmic (GPD1, P21695); 1-Acyl-sn-glycerol-3-phosphate acyltransferase epsilon (AGPAT5, Q9NUQ2); Phosphatidate cytidylyltransferase 2 (CDS2, O95674); CDP-diacylglycerol--glycerol-3-phosphate 3-phosphatidyltransferase, mitochondrial (PGS1, Q32NB8); Phosphatidylglycerophosphatase and protein-tyrosine phosphatase 1 (PTPMT1, Q8WUK0); Cardiolipin synthase (CRLS1, Q9UJA2); Glycerol-3-phosphate acyltransferase

## Genes in the diagram
GPAM

## Metabolites
Coenzyme A; Cytidine monophosphate; Cytidine triphosphate; Dihydroxyacetone phosphate; Eicosanoyl-CoA; Glycerol 3-phosphate; Hydrogen Ion; Isotetradecanoyl-CoA; LysoPA(i-14:0/0:0); NAD; NADH; PG(16:0/16:0); Phosphate; Pyrophosphate; Water

## Reactions among these elements
1. Dihydroxyacetone phosphate + NADH => Glycerol 3-phosphate + NAD; catalyst: Glycerol-3-phosphate dehydrogenase [NAD(+)], cytoplasmic (GPD1)
2. Isotetradecanoyl-CoA + Glycerol 3-phosphate => Coenzyme A + LysoPA(i-14:0/0:0); catalyst: Glycerol-3-phosphate acyltransferase (GPAM)

## References
PMID 16678169, PMID 21173190, PMID 22409430, PMID 16460752